Riboflavin metabolism in Methanotorris igneus (strain DSM 5666 / JCM 11834 / Kol 5)
Subsystem of Path2Models BMID000000141966, a genome-scale metabolic model of Methanotorris igneus (strain DSM 5666 / JCM 11834 / Kol 5). It holds 13 reactions and 18 genes.
The model assigns no subsystems; reactions are grouped by the KEGG pathway of their KEGG reaction, so a group may be only a fragment of its pathway. Arrows are two-way because the pipeline did not curate directions.

- H(+) + CDP + flavin mononucleotide <-> riboflavin + CTP(3-) in the intracellular. CTP:riboflavin 5'-phosphotransferase (EC 2.7.1.161), encoded by ribK or MetaCyc_GIW6_1833_MONOMER. KEGG R08574.
- H(+) + riboflavin + 5-amino-6-(D-ribitylamino)uracil <-> H(+) + 2 6,7-dimethyl-8-(1-D-ribityl)lumazine in the intracellular. 6,7-Dimethyl-8-(1-D-ribityl)lumazine:6,7-dimethyl-8-(1-D-ribityl)lumazine 2,3-butanediyltransferase (EC 2.5.1.9), encoded by ribC or MetaCyc_GIW6_837_MONOMER or MetaCyc_GIW6_1335_MONOMER. KEGG R00066.
- H(+) + 6,7-dimethyl-8-(1-D-ribityl)lumazine + 2 H2O + phosphate <-> H(+) + 1-deoxy-L-glycero-tetrulose 4-phosphate + 5-amino-6-(D-ribitylamino)uracil in the intracellular. 5-amino-6-(D-ribitylamino)uracil butanedionetransferase (EC 2.5.1.78, 2.5.1.9), encoded by ribH or MetaCyc_GIW6_1335_MONOMER. KEGG R04457.
- 5-amino-6-(D-ribitylamino)uracil + phosphate <-> 5-amino-6-(5-phospho-D-ribitylamino)uracil + H2O in the intracellular. R07280 (EC 3.1.3.-), no gene assigned. KEGG R07280.
- H(+) + 5-amino-6-(5-phospho-D-ribosylamino)uracil + NADPH <-> 5-amino-6-(5-phospho-D-ribitylamino)uracil + NADP(+) in the intracellular. 5-amino-6-(5-phosphoribitylamino)uracil:NADP+ 1'-oxidoreductase (EC 1.1.1.193), encoded by MetaCyc_GIW6_610_MONOMER. KEGG R03458.
- H(+) + NADPH + 2,5-diamino-4-hydroxy-6-(5-phosphonatoribosylamino)pyrimidine(3-) <-> 2,5-diamino-6-(1-D-ribitylamino)pyrimidin-4(3H)-one 5'-phosphate + NADP(+) in the intracellular. 2,5-diamino-6-(5-phospho-D-ribitylamino)pyrimidin-4(3H)-one:NADP+ 1'-oxidoreductase (EC 1.1.1.302), encoded by METIG_RS02980. KEGG R09376.
- H(+) + NADH(2-) + 2,5-diamino-4-hydroxy-6-(5-phosphonatoribosylamino)pyrimidine(3-) <-> 2,5-diamino-6-(1-D-ribitylamino)pyrimidin-4(3H)-one 5'-phosphate + NAD(+) in the intracellular. 2,5-diamino-6-(5-phospho-D-ribitylamino)pyrimidin-4(3H)-one:NAD+ 1'-oxidoreductase (EC 1.1.1.302), encoded by METIG_RS02980. KEGG R09375.
- 2 H(+) + flavin mononucleotide + NADPH <-> FMNH2 + NADP(+) in the intracellular. FMNH2:NADP+ oxidoreductase (EC 1.5.1.-, 1.5.1.29, 1.5.1.38, 1.5.1.39), encoded by MetaCyc_GIW6_440_MONOMER or MetaCyc_GIW6_792_MONOMER. KEGG R05706.
- H(+) + 1-deoxy-L-glycero-tetrulose 4-phosphate + formate <-> D-ribulose 5-phosphate(2-) in the intracellular. D-ribulose 5-phosphate formate-lyase (L-3,4-dihydroxybutan-2-one 4-phosphate-forming) (EC 4.1.99.12), encoded by ribB or MetaCyc_GIW6_1834_MONOMER. KEGG R07281.
- H(+) + flavin mononucleotide + ADP <-> riboflavin + ATP in the intracellular. ATP:riboflavin 5'-phosphotransferase (EC 2.7.1.26), encoded by ribK. KEGG R00549.
- 3 H2O + GTP <-> 2 H(+) + 2-amino-5-formylamino-6-(1-D-ribosylamino)pyrimidin-4(3H)-one 5'-phosphate + 2 phosphate in the intracellular. GTP 8,9-hydrolase (phosphate-forming) (EC 3.5.4.29), encoded by METIG_RS01295 or MetaCyc_GIW6_265_MONOMER. KEGG R07306.
- H2O + 2-amino-5-formylamino-6-(1-D-ribosylamino)pyrimidin-4(3H)-one 5'-phosphate <-> H(+) + formate + 2,5-diamino-4-hydroxy-6-(5-phosphonatoribosylamino)pyrimidine(3-) in the intracellular. 2-amino-5-formylamino-6-(5-phospho-D-ribosylamino)pyrimidin-4(3H)-one amidohydrolase (EC 3.5.1.102), encoded by arfB or MetaCyc_GIW6_999_MONOMER. KEGG R09374.
- H(+) + ATP + flavin mononucleotide <-> diphosphate(3-) + FAD in the intracellular. ATP:FMN adenylyltransferase (EC 2.7.7.2), encoded by Metig_0700 or MetaCyc_GIW6_706_MONOMER. KEGG R00161.